Generated by homology with MetaCyc database (JunGeng/Microbiota-D3): glycolysis III (from glucose)
Organism: an organism or community that the file does not name
9 reactions and 12 genes.

1. glucokinase;alpha-D-glucopyranose 6-kinase;ATP:D-glucose 6-phosphotransferase;hexokinase, EC 2.7.1.1, 2.7.1.2
   ATP + D-Glucose => ADP + D-glucose-6-phosphate + H+  (system)
   Genes: WP_005353396.1 or WP_005356078.1
   Rhea 17825; KEGG R01786, R00299

2. phosphohexose isomerase;phosphoglucose isomerase;glucose-6-phosphate isomerase;Glucose-6-phosphate isomerase;glucose 6-phosphate isomerase, EC 5.3.1.9
   D-glucose-6-phosphate <=> beta-D-fructofuranose 6-phosphate  (system)
   Genes: WP_005353800.1
   Rhea 11819; KEGG R00771

3. 6-phosphofructokinase;6-phosphofructose kinase, EC 2.7.1.11
   ATP + beta-D-fructofuranose 6-phosphate => ADP + beta-D-fructose 1,6-bisphosphate + H+  (system)
   Genes: WP_005353358.1 or WP_005356073.1
   Rhea 16110; KEGG R00756

4. fructose-bisphosphate aldolase;fructose-1,6-bisphosphate aldolase;D-fructose-1,6-bisphosphate D-glyceraldehyde-3-phosphate-lyase (glycerone-phosphate-forming);fructose bisphosphate aldolase;D-fructose 1,6-bisphosphate aldolase, EC 4.1.2.13
   beta-D-fructose 1,6-bisphosphate <=> glycerone phosphate + D-glyceraldehyde 3-phosphate  (system)
   Genes: WP_005354848.1
   Rhea 14732; KEGG R01068

5. triose phosphate isomerase;D-glyceraldehyde-3-phosphate aldose-ketose-isomerase;triosephosphate isomerase;triose-phosphate isomerase, EC 5.3.1.1
   D-glyceraldehyde 3-phosphate <=> glycerone phosphate  (system)
   Genes: WP_005357436.1
   Rhea 18588; KEGG R01015

6. glyceraldehyde-3-phosphate dehydrogenase;NAD-dependent glyceraldehyde-3-phosphate dehydrogenase;NAD+-dependent glyceraldehyde-3-phosphate dehydrogenase;glyceraldehyde 3-phosphate dehydrogenase, EC 1.2.1.12
   D-glyceraldehyde 3-phosphate + NAD+ + phosphate <=> 3-phospho-D-glyceroyl-phosphate + NADH + H+  (system)
   Genes: WP_005354788.1
   Rhea 10303; KEGG R01061

7. phosphoglycerate kinase;3-phosphoglycerate kinase, EC 2.7.2.3
   ATP + 3-phospho-D-glycerate <=> ADP + 3-phospho-D-glyceroyl-phosphate  (system)
   Genes: WP_005357440.1
   Rhea 14804; KEGG R01512

8. 2,3-bisphosphoglycerate-independent phosphoglycerate mutase;2,3-bisphosphoglycerate-dependent phosphoglycerate mutase;cofactor-independent phosphoglycerate mutase, EC 5.4.2.12
   2-phospho-D-glycerate <=> 3-phospho-D-glycerate  (system)
   Genes: WP_005357434.1 or WP_015567038.1
   Rhea 15904; KEGG R01518

9. pyruvate kinase, EC 2.7.1.40
   ADP + phosphoenolpyruvate + H+ => ATP + pyruvate  (system)
   Genes: WP_005357787.1
   Rhea 18157; KEGG R00200

Genes: WP_005353396.1, WP_005356078.1, WP_005354788.1, WP_005354848.1, WP_005353358.1, WP_005356073.1, WP_005357434.1, WP_015567038.1, WP_005357436.1, WP_005357440.1, WP_005353800.1, WP_005357787.1